One subsystem of SRR9275132.asm1 (Gibbons-Lab/2021_microbiome_course_data), a genome-scale metabolic model of an organism or community that the file does not name: 3 reactions and 3 genes.
The model file names no subsystems; reactions are grouped by the subsystem or pathway that their identifiers have in BiGG, VMH, KEGG or MetaCyc, so a group may be only a fragment of its pathway.

- L-Aspartate + Nicotinamide adenine dinucleotide -> 2 H+ + Iminoaspartate + Nicotinamide adenine dinucleotide - reduced in the cytosol. L-aspartate oxidase (EC 1.4.1.21), encoded by k141_386_238 or k141_736_67.
- L-Aspartate + Nicotinamide adenine dinucleotide phosphate -> 2 H+ + Iminoaspartate + Nicotinamide adenine dinucleotide phosphate - reduced in the cytosol. L-aspartate oxidase (EC 1.4.1.21), encoded by k141_386_238 or k141_736_67.
- H+ + Nicotinate + 5-Phospho-alpha-D-ribose 1-diphosphate <-> Nicotinate D-ribonucleotide + Diphosphate in the cytosol. NAPRTase (rev) (EC 2.4.2.11), encoded by k141_754_7.

Subsystem: Nicotinate and nicotinamide metabolism